EMBL GEMs Tannerella forsythia 92A2: Lipopolysaccharide Biosynthesis / Recycling
Organism: Tannerella forsythia 92A2
47 reactions and 23 genes.
The model file names no subsystems; reactions are grouped by the subsystem or pathway that their identifiers have in BiGG, VMH, KEGG or MetaCyc, so a group may be only a fragment of its pathway.

1. 3-deoxy -D-manno-octulosonic -acid 8-phosphate synthase (KDOPS), EC 2.5.1.55
   D-Arabinose 5-phosphate + H2O + Phosphoenolpyruvate => 3-Deoxy-D-manno-octulosonate 8-phosphate + Phosphate  (cytosol)
   Genes: kdsA

2. 3-deoxy-manno-octulosonate-8-phosphatase (KDOPP), EC 3.1.3.45
   H2O + 3-Deoxy-D-manno-octulosonate 8-phosphate => 3-Deoxy-D-manno-2-octulosonate + Phosphate  (cytosol)
   Genes: BFO_RS13725

3. 3-deoxy-manno-octulosonate cytidylyltransferase (KDOCT2), EC 2.7.7.38
   CTP + 3-Deoxy-D-manno-2-octulosonate => CMP-3-deoxy-D-manno-octulosonate + Diphosphate  (cytosol)
   Genes: kdsB

4. 3-deoxy-D-manno-octulosonic acid transferase (MOAT), EC 2.4.99.12
   CMP-3-deoxy-D-manno-octulosonate + 2,3,2'3'-Tetrakis(beta-hydroxymyristoyl)-D-glucosaminyl-1,6-beta-D-glucosamine 1,4'-bisphosphate => CMP + H+ + KDO-lipid IV(A)  (cytosol)
   Genes: BFO_RS08400

5. 3-deoxy-D-manno-octulosonic acid transferase (MOAT2), EC 2.4.99.13
   CMP-3-deoxy-D-manno-octulosonate + KDO-lipid IV(A) => CMP + H+ + KDO(2)-lipid IV(A)  (cytosol)
   Genes: BFO_RS08400

6. Endotoxin Synthesis (lauroyl transferase) (EDTXS1), EC 2.3.1.241
   Dodecanoyl-ACP (n-C12:0ACP) + KDO(2)-lipid IV(A) => Acyl carrier protein + KDO(2)-lipid IV(A) with laurate  (cytosol)
   Genes: BFO_RS02855

7. UDP-N-acetylglucosamine acyltransferase (UAGAAT), EC 2.3.1.129
   (R)-3-Hydroxytetradecanoyl-[acyl-carrier protein] + UDP-N-acetyl-D-glucosamine <=> Acyl carrier protein + UDP-3-O-(3-hydroxytetradecanoyl)-N-acetylglucosamine  (cytosol)
   Genes: lpxA

8. UDP-2-N-acetylglucose-2,3-diamine acyltransferase (UAGAATN)
   (R)-3-Hydroxytetradecanoyl-[acyl-carrier protein] + UDP-2-N-acetylglucose-2,3-diamine <=> Acyl carrier protein + H+ + UDP-3-N-(3-hydroxytetradecanoyl)-2-N-acetylglucosediamine  (cytosol)
   Genes: lpxA

9. UDP-3-N-2-N-acetylglucosediamine deacetylase (UHGADAN)
   H2O + UDP-3-N-(3-hydroxytetradecanoyl)-2-N-acetylglucosediamine => Acetate + UDP-3-N-(3-hydroxytetradecanoyl)-glucose-2,3-diamine  (cytosol)

10. UDP-3-N-(3-hydroxymyristoyl)glucosediamine 2-N-acyltransferase (U23GAATN)
   (R)-3-Hydroxytetradecanoyl-[acyl-carrier protein] + UDP-3-N-(3-hydroxytetradecanoyl)-glucose-2,3-diamine => Acyl carrier protein + H+ + UDP-2,3-bis(3-hydroxytetradecanoyl)glucosediamine  (cytosol)
   Genes: lpxD

11. Lipid A disaccaride synthase (glucosediaminyl) (LPADSSN)
   2,3-Bis(3-hydroxytetradecanoyl)-beta-D-glucosediamine 1-phosphate + UDP-2,3-bis(3-hydroxytetradecanoyl)glucosediamine => H+ + UDP + Lipid A Disaccharide (glucosediaminyl)  (cytosol)
   Genes: lpxB

12. Tetraacyldisaccharide 4'kinase (glucosediaminyl) (TDSKN)
   ATP + Lipid A Disaccharide (glucosediaminyl) => ADP + H+ + 2,3,2'3'-Tetrakis(beta-hydroxymyristoyl)-D-glucosaminyl-1,6-beta-D-glucosediaminyl 1,4'-bisphosphate  (cytosol)
   Genes: lpxK

13. 3-deoxy-D-manno-octulosonic acid transferase (glucosediaminyl) (MOATN)
   CMP-3-deoxy-D-manno-octulosonate + 2,3,2'3'-Tetrakis(beta-hydroxymyristoyl)-D-glucosaminyl-1,6-beta-D-glucosediaminyl 1,4'-bisphosphate => CMP + H+ + KDO-lipid IV(A) (glucosediaminyl)  (cytosol)
   Genes: BFO_RS08400

14. 3-deoxy-D-manno-octulosonic acid transferase (glucosediaminyl) (MOAT2N)
   CMP-3-deoxy-D-manno-octulosonate + KDO-lipid IV(A) (glucosediaminyl) => CMP + H+ + KDO(2)-lipid IV(A) (glucosediaminyl)  (cytosol)
   Genes: BFO_RS08400

15. Endotoxin Synthesis (lauroyl transferase) (glucosediaminyl) (EDTXS1N)
   Dodecanoyl-ACP (n-C12:0ACP) + KDO(2)-lipid IV(A) (glucosediaminyl) => Acyl carrier protein + KDO(2)-lipid IV(A) with laurate (glucosediaminyl)  (cytosol)

16. Endotoxin Synthesis (myristoyl transferase) (glucosediaminyl) (EDTXS2N)
   Myristoyl-ACP (n-C14:0ACP) + KDO(2)-lipid IV(A) with laurate (glucosediaminyl) => Acyl carrier protein + KDO(2)-lipid (A) (glucosediaminyl)  (cytosol)

17. Heptosyltransferase I (LPS core synthesis) (glucosediaminyl) (HEPT1N)
   ADP-L-glycero-D-manno-heptose + KDO(2)-lipid (A) (glucosediaminyl) => ADP + H+ + Heptosyl-kdo2-lipidA (glucosediaminyl)  (cytosol)

18. Heptosyltransferase II (LPS core synthesis) (glucosediaminyl) (HEPT2N)
   ADP-L-glycero-D-manno-heptose + Heptosyl-kdo2-lipidA (glucosediaminyl) => ADP + H+ + Heptosyl-heptosyl-kdo2-lipidA (glucosediaminyl)  (cytosol)
   Genes: BFO_RS03945

19. Glucosyltransferase (LPS core synthesis) (glucosediamine) (glucosyl-(1->4Hep1)-heptosyl-(1->3)-heptosyl-(1->5)-kdo2-lipidA) (GLCTR4N)
   UDPglucose + Heptosyl-heptosyl-kdo2-lipidA (glucosediaminyl) => H+ + UDP + Glucosyl-heptosyl-heptosyl-kdo2-lipidA (glucosediamine)  (cytosol)

20. Heptosyltransferase (LPS core synthesis) (glucosediamine) (heptosyl-(1->3Hep2)-glucosyl-(1->4Hep1)-heptosyl-(1->3)-heptosyl-(1->5)-kdo2-lipidA) (HEPT5N)
   ADP-L-glycero-D-manno-heptose + Glucosyl-heptosyl-heptosyl-kdo2-lipidA (glucosediamine) => ADP + H+ + Heptosyl-glucosyl-heptosyl-heptosyl-kdo2-lipidA (glucosediamine)  (cytosol)

21. Geobacter metallireucens modelified lipid A transport via ABC system (periplasm) (GM2LIPAabcpp)
   ATP [cytosol] + H2O [cytosol] + Heptosyl-glucosyl-heptosyl-heptosyl-kdo2-lipidA (glucosediamine) [cytosol] => ADP [cytosol] + H+ [cytosol] + Phosphate [cytosol] + Heptosyl-glucosyl-heptosyl-heptosyl-kdo2-lipidA (glucosediamine) [periplasm]
   Genes: BFO_RS12810

22. 4-amino-4-deoxy-L-arabinotransferase (LPS lipid A modification, periplasmic face of membrane)) (LA4NTGM2pp)
   Undecaprenyl phosphate-4-amino-4-deoxy-L-arabinose + Heptosyl-glucosyl-heptosyl-heptosyl-kdo2-lipidA (glucosediamine) => Undecaprenyl phosphate + 4-Amino-4-deoxy-L-arabinose modified core oligosaccharide lipid A (G. metallireducens, variant 2)  (periplasm)
   Genes: BFO_RS09875

23. G. metallireducens core lipid A transport via ABC system (periplasm to extracellular) (GM2LIPAabctex)
   ATP [cytosol] + H2O [cytosol] + 4-Amino-4-deoxy-L-arabinose modified core oligosaccharide lipid A (G. metallireducens, variant 2) [periplasm] => ADP [cytosol] + H+ [cytosol] + Phosphate [cytosol] + 4-Amino-4-deoxy-L-arabinose modified core oligosaccharide lipid A (G. metallireducens, variant 2) [extracellular space]

24. Undecaprenyl phosphate transport (cytoplasm to periplasm) (UDCPPtppi)
   Undecaprenyl phosphate [periplasm] => Undecaprenyl phosphate [cytosol]

25. UDP-N-2,N-3-di-(3-hydroxyacyl)glucosediamine pyrophosphatase (USHDN)
   H2O + UDP-2,3-bis(3-hydroxytetradecanoyl)glucosediamine => 2 H+ + UMP + 2,3-Bis(3-hydroxytetradecanoyl)-beta-D-glucosediamine 1-phosphate  (cytosol)
   Genes: WP_014224787.1

26. UDP-3-O-acetylglucosamine deacetylase (UHGADA), EC 3.5.1.108
   H2O + UDP-3-O-(3-hydroxytetradecanoyl)-N-acetylglucosamine => Acetate + UDP-3-O-(3-hydroxytetradecanoyl)-D-glucosamine  (cytosol)
   Genes: BFO_RS05940

27. UDP-3-O-(3-hydroxymyristoyl)glucosamine acyltransferase (U23GAAT), EC 2.3.1.191
   (R)-3-Hydroxytetradecanoyl-[acyl-carrier protein] + UDP-3-O-(3-hydroxytetradecanoyl)-D-glucosamine => Acyl carrier protein + H+ + UDP-2,3-bis(3-hydroxytetradecanoyl)glucosamine  (cytosol)
   Genes: lpxD

28. Lipid A disaccaride synthase (LPADSS), EC 2.4.1.182
   2,3-Bis(3-hydroxytetradecanoyl)-beta-D-glucosaminyl 1-phosphate + UDP-2,3-bis(3-hydroxytetradecanoyl)glucosamine => H+ + Lipid A Disaccharide + UDP  (cytosol)
   Genes: lpxB

29. Tetraacyldisaccharide 4'kinase (TDSK), EC 2.7.1.130
   ATP + Lipid A Disaccharide => ADP + H+ + 2,3,2'3'-Tetrakis(beta-hydroxymyristoyl)-D-glucosaminyl-1,6-beta-D-glucosamine 1,4'-bisphosphate  (cytosol)
   Genes: lpxK

30. UDP-sugar hydrolase (USHD), EC 3.6.1.54
   H2O + UDP-2,3-bis(3-hydroxytetradecanoyl)glucosamine => 2 H+ + 2,3-Bis(3-hydroxytetradecanoyl)-beta-D-glucosaminyl 1-phosphate + UMP  (cytosol)
   Genes: WP_014224787.1

31. Endotoxin Synthesis (myristoyl transferase) (EDTXS2), EC 2.3.1.243
   KDO(2)-lipid IV(A) with laurate + Myristoyl-ACP (n-C14:0ACP) => Acyl carrier protein + KDO(2)-lipid (A)  (cytosol)

32. Lipid A transport via ABC system (periplasm) (LIPAabcpp)
   ATP [cytosol] + H2O [cytosol] + KDO(2)-lipid (A) [cytosol] => ADP [cytosol] + H+ [cytosol] + Phosphate [cytosol] + KDO(2)-lipid (A) [periplasm]
   Genes: BFO_RS05575 or BFO_RS12810

33. Lipid A transport via vector (periplasm to extracellular) (LIPAtex)
   KDO(2)-lipid (A) [periplasm] => KDO(2)-lipid (A) [extracellular space]

34. Endotoxin Synthesis (palmitoleoyl ACP) (EDTXS3)
   Cis-hexadec-9-enoyl-[acyl-carrier protein] (n-C16:1) + KDO(2)-lipid IV(A) => Acyl carrier protein + KDO(2)-lipid IV(A) with palmitoleoyl  (cytosol)

35. Endotoxin Synthesis (myristoyl transferase) (EDTXS4)
   KDO(2)-lipid IV(A) with palmitoleoyl + Myristoyl-ACP (n-C14:0ACP) => Acyl carrier protein + Cold adapted KDO(2)-lipid (A)  (cytosol)

36. Lipid (cold) A transport via ABC system (periplasm) (LIPACabcpp)
   ATP [cytosol] + H2O [cytosol] + Cold adapted KDO(2)-lipid (A) [cytosol] => ADP [cytosol] + H+ [cytosol] + Phosphate [cytosol] + Cold adapted KDO(2)-lipid (A) [periplasm]
   Genes: BFO_RS05575

37. Cold lipid A transport via vector (periplasm to extracellular) (CLIPAtex)
   Cold adapted KDO(2)-lipid (A) [periplasm] => Cold adapted KDO(2)-lipid (A) [extracellular space]

38. Sedoheptulose 7-phosphate isomerase (S7PI), EC 5.3.1.28
   Sedoheptulose 7-phosphate => D-Glycero-D-manno-heptose 7-phosphate  (cytosol)

39. D-glycero-D-manno-heptose 7-phosphate kinase (GMHEPK)
   ATP + D-Glycero-D-manno-heptose 7-phosphate => ADP + D-Glycero-D-manno-heptose 1,7-bisphosphate + H+  (cytosol)
   Genes: BFO_RS01405 or zupT or BFO_RS12505

40. D-glycero-D-manno-heptose 1,7-bisphosphate phosphatase (GMHEPPA)
   D-Glycero-D-manno-heptose 1,7-bisphosphate + H2O => D-Glycero-D-manno-heptose 1-phosphate + Phosphate  (cytosol)

41. D-glycero-D-manno-hepose 1-phosphate adenyltransferase (GMHEPAT), EC 2.7.7.70
   ATP + D-Glycero-D-manno-heptose 1-phosphate + H+ => ADP-D-glycero-D-manno-heptose + Diphosphate  (cytosol)
   Genes: BFO_RS01405 or zupT or BFO_RS12505

42. ADP-D-glycero-D-manno-heptose epimerase (AGMHE), EC 5.1.3.20
   ADP-D-glycero-D-manno-heptose => ADP-L-glycero-D-manno-heptose  (cytosol)
   Genes: BFO_RS10900 or BFO_RS12035

43. UDP-N-acetylglucosamine 3-dehydrogenase, NAD-dependent (UACGAMDH)
   NAD+ + UDP-N-acetyl-D-glucosamine <=> H+ + NADH + UDP-2-acetamido-2-deoxy-alpha-D-ribo-hexopyranos-3-ulose  (cytosol)
   Genes: BFO_RS07830

44. UDP-2-acetamido-2-deoxy-alpha-D-ribo-hexopyranos-3-ulose 3-aminotransferase (UACGAMOAT)
   L-Glutamate + UDP-2-acetamido-2-deoxy-alpha-D-ribo-hexopyranos-3-ulose <=> 2-Oxoglutarate + UDP-2-N-acetylglucose-2,3-diamine  (cytosol)
   Genes: WP_041590661.1

45. UDP-4''-ketopentose:UDP-4-amino-4-deoxy-L-arabinose aminotransferase (UDPKAAT), EC 2.6.1.87
   L-Glutamate + UDP-4-keto-pyranose <=> 2-Oxoglutarate + Uridine 5''-diphospho-{beta}-4-deoxy-4-amino-L-arabinose  (cytosol)
   Genes: BFO_RS04695

46. UDP-glucuronate C-4'' decarboxylase (UDPGDC), EC 1.1.1.305
   NAD+ + UDP-D-glucuronate => CO2 + NADH + UDP-4-keto-pyranose  (cytosol)

47. Transport (cytoplasm to periplasm) (ULA4Ntppi)
   Undecaprenyl phosphate-4-amino-4-deoxy-L-arabinose [cytosol] => Undecaprenyl phosphate-4-amino-4-deoxy-L-arabinose [periplasm]

Genes: BFO_RS10900, BFO_RS12035, BFO_RS02855, BFO_RS12810, BFO_RS01405, zupT, BFO_RS12505, BFO_RS03945, kdsB, BFO_RS13725, kdsA, BFO_RS09875, BFO_RS05575, lpxB, BFO_RS08400, lpxK, lpxD, BFO_RS07830, WP_041590661.1, lpxA, BFO_RS04695, BFO_RS05940, WP_014224787.1